Andres (Talon-Jost/SynCom): pyridoxal 5'-phosphate salvage I
Organism: an organism or community that the file does not name
9 reactions and 7 genes.

1. Pyridoxine:NADP+ 4-oxidoreductase, EC 1.1.1.65
   NADP + Pyridoxol ⇌ H+ + NADPH + Pyridoxal  (cytosol)

2. ATP:pyridoxal 5'-phosphotransferase, EC 2.7.1.35
   ATP + Pyridoxal → H+ + ADP + Pyridoxal phosphate  (cytosol)
   Genes: gnl_DSMZ_unitig_0_quiver_consensus_6986413_6985565

3. pyridoxine 5'-phosphate oxidase (anaerboic, EC 1.4.3.5
   NAD + Pyridoxine phosphate ⇌ H+ + NADH + Pyridoxal phosphate  (cytosol)
   Genes: gnl_DSMZ_unitig_0_quiver_consensus_1473777_1474421 or gnl_DSMZ_unitig_0_quiver_consensus_3075828_3076466

4. Pyridoxamine:oxygen oxidoreductase (deaminating), EC 1.4.3.5
   H2O + O2 + PM → H2O2 + NH3 + Pyridoxal  (cytosol)
   Genes: gnl_DSMZ_unitig_0_quiver_consensus_1473777_1474421 or gnl_DSMZ_unitig_0_quiver_consensus_3075828_3076466

5. Pyridoxine:oxygen oxidoreductase (deaminating), EC 1.4.3.5
   O2 + Pyridoxol → H2O2 + Pyridoxal  (cytosol)
   Genes: gnl_DSMZ_unitig_0_quiver_consensus_1473777_1474421 or gnl_DSMZ_unitig_0_quiver_consensus_2514505_2512925 or gnl_DSMZ_unitig_0_quiver_consensus_3075828_3076466 or gnl_DSMZ_unitig_0_quiver_consensus_3346282_3347856 or gnl_DSMZ_unitig_0_quiver_consensus_3923670_3925262 or gnl_DSMZ_unitig_0_quiver_consensus_6531124_6532728

6. ATP:pyridoxine 5'-phosphotransferase, EC 2.7.1.35
   ATP + Pyridoxol → H+ + ADP + Pyridoxine phosphate  (cytosol)
   Genes: gnl_DSMZ_unitig_0_quiver_consensus_6986413_6985565

7. Pyridoxine 5-phosphate:oxygen oxidoreductase (deaminating), EC 1.4.3.5
   O2 + Pyridoxine phosphate → H2O2 + Pyridoxal phosphate  (cytosol)
   Genes: gnl_DSMZ_unitig_0_quiver_consensus_1473777_1474421 or gnl_DSMZ_unitig_0_quiver_consensus_3075828_3076466

8. ATP:pyridoxal 5'-phosphotransferase, EC 2.7.1.35
   ATP + PM → H+ + ADP + Pyridoxamine phosphate  (cytosol)
   Genes: gnl_DSMZ_unitig_0_quiver_consensus_6986413_6985565

9. Pyridoxamine-5'-phosphate:oxygen oxidoreductase (deaminating), EC 1.4.3.5
   H2O + O2 + Pyridoxamine phosphate → H2O2 + NH3 + Pyridoxal phosphate  (cytosol)
   Genes: gnl_DSMZ_unitig_0_quiver_consensus_1473777_1474421 or gnl_DSMZ_unitig_0_quiver_consensus_3075828_3076466

Genes: gnl_DSMZ_unitig_0_quiver_consensus_6986413_6985565, gnl_DSMZ_unitig_0_quiver_consensus_1473777_1474421, gnl_DSMZ_unitig_0_quiver_consensus_3075828_3076466, gnl_DSMZ_unitig_0_quiver_consensus_2514505_2512925, gnl_DSMZ_unitig_0_quiver_consensus_3346282_3347856, gnl_DSMZ_unitig_0_quiver_consensus_3923670_3925262, gnl_DSMZ_unitig_0_quiver_consensus_6531124_6532728